Cardiolipin Biosynthesis CL(a-15:0/i-18:0/i-20:0/a-25:0) (PW480120)

Organism: Homo sapiens
Category: Metabolic

Summary
Cardiolipin (CL) is an important component of the inner mitochondrial membrane where it constitutes about 20% of the total lipid composition. It is essential for the optimal function of numerous enzymes that are involved in mitochondrial energy metabolism (Wikipedia). Cardiolipin biosynthesis occurs mainly in the mitochondria, but there also exists an alternative synthesis route for CDP-diacylglycerol that takes place in the endoplasmic reticulum. This second route may supplement this pathway. All membrane-localized enzymes are coloured dark green in the image. First, dihydroxyacetone phosphate (or glycerone phosphate) from glycolysis is used by the cytosolic enzyme glycerol-3-phosphate dehydrogenase [NAD(+)] to synthesize sn-glycerol 3-phosphate. Second, the mitochondrial outer membrane enzyme glycerol-3-phosphate acyltransferase esterifies an acyl-group to the sn-1 position of sn-glycerol 3-phosphate to form 1-acyl-sn-glycerol 3-phosphate (lysophosphatidic acid or LPA). Third, the enzyme 1-acyl-sn-glycerol-3-phosphate acyltransferase converts LPA into phosphatidic acid (PA or 1,2-diacyl-sn-glycerol 3-phosphate) by esterifying an acyl-group to the sn-2 position of the glycerol backbone. PA is then transferred to the inner mitochondrial membrane to continue cardiolipin synthesis. Fourth, magnesium-dependent phosphatidate cytidylyltransferase catalyzes the conversion of PA into CDP-diacylglycerol. Fifth, CDP-diacylglycerol--glycerol-3-phosphate 3-phosphatidyltransferase synthesizes phosphatidylglycerophosphate (PGP). Sixth, phosphatidylglycerophosphatase and protein-tyrosine phosphatase dephosphorylates PGP to form phosphatidylglycerol (PG). Last, cardiolipin synthase catalyzes the synthesis of cardiolipin by transferring a phosphatidyl group from a second CDP-diacylglycerol to PG. It requires a divalent metal cation cofactor.

Proteins
Glycerol-3-phosphate dehydrogenase [NAD(+)], cytoplasmic (GPD1, P21695); 1-Acyl-sn-glycerol-3-phosphate acyltransferase epsilon (AGPAT5, Q9NUQ2); Phosphatidate cytidylyltransferase 2 (CDS2, O95674); CDP-diacylglycerol--glycerol-3-phosphate 3-phosphatidyltransferase, mitochondrial (PGS1, Q32NB8); Phosphatidylglycerophosphatase and protein-tyrosine phosphatase 1 (PTPMT1, Q8WUK0); Cardiolipin synthase (CRLS1, Q9UJA2); Glycerol-3-phosphate acyltransferase

Genes in the diagram
GPAM

Metabolites
Anteisopentadecanoyl-CoA; CDP-DG(a-15:0/i-18:0); CDP-DG(i-20:0/a-25:0); Coenzyme A; Cytidine monophosphate; Cytidine triphosphate; Dihydroxyacetone phosphate; Glycerol 3-phosphate; Hydrogen Ion; Isooctadecanoyl-CoA; NAD; NADH; PG(16:0/16:0); Phosphate; Pyrophosphate; Water

Reactions among these elements
1. Dihydroxyacetone phosphate + NADH => Glycerol 3-phosphate + NAD; catalysed by Glycerol-3-phosphate dehydrogenase [NAD(+)], cytoplasmic (GPD1)

References
PMID 16678169, PMID 21173190, PMID 22409430, PMID 16460752